A KEGG organism pathway
Organism: Bacillus sp. 1NLA3E (Prokaryotes > Bacteria > Bacilli > Bacillus) (part 1 of 3)
Projected from a reference pathway through KEGG orthologs, so not all of it need apply to this organism.

## Reaction sequence 1
(1) Pyruvate <=> (S)-2-Acetolactate. (S)-2-Acetolactate + CO2 <=> 2 Pyruvate (R00226, EC 2.2.1.6). Catalysed by acetolactate synthase I/II/III large subunit: B1NLA3E_11275, B1NLA3E_16885, B1NLA3E_20185; acetolactate synthase I/III small subunit: ilvH (B1NLA3E_16880).
(2) (S)-2-Acetolactate <=> 3-Hydroxy-3-methyl-2-oxobutanoic acid (R05071, EC 1.1.1.86). Catalysed by ketol-acid reductoisomerase: B1NLA3E_16875.
(3) 3-Hydroxy-3-methyl-2-oxobutanoic acid <=> (R)-2,3-Dihydroxy-3-methylbutanoate. (R)-2,3-Dihydroxy-3-methylbutanoate + NADP+ <=> 3-Hydroxy-3-methyl-2-oxobutanoic acid + NADPH + H+ (R04440, EC 1.1.1.86). Catalysed by ketol-acid reductoisomerase: B1NLA3E_16875.
* Alternative to steps 2-3: (S)-2-Acetolactate => (R)-2,3-Dihydroxy-3-methylbutanoate. (R)-2,3-Dihydroxy-3-methylbutanoate + NADP+ <=> (S)-2-Acetolactate + NADPH + H+ (R04439, EC 1.1.1.86). Catalysed by ketol-acid reductoisomerase: B1NLA3E_16875.
(4) (R)-2,3-Dihydroxy-3-methylbutanoate <=> 3-Methyl-2-oxobutanoic acid. (R)-2,3-Dihydroxy-3-methylbutanoate <=> 3-Methyl-2-oxobutanoic acid + H2O (R04441, EC 4.2.1.9). Catalysed by dihydroxy-acid dehydratase: B1NLA3E_10430.
(5) 3-Methyl-2-oxobutanoic acid <=> L-Valine. L-Valine + 2-Oxoglutarate <=> 3-Methyl-2-oxobutanoic acid + L-Glutamate (R01214, EC 2.6.1.42). Catalysed by branched-chain amino acid aminotransferase: B1NLA3E_12665.
(6) New starting compound: 2-Oxobutanoate <=> (S)-2-Aceto-2-hydroxybutanoate. Pyruvate + 2-Oxobutanoate <=> (S)-2-Aceto-2-hydroxybutanoate + CO2 (R08648, EC 2.2.1.6). Catalysed by acetolactate synthase I/II/III large subunit: B1NLA3E_11275, B1NLA3E_16885, B1NLA3E_20185; acetolactate synthase I/III small subunit: ilvH.
(7) (S)-2-Aceto-2-hydroxybutanoate <=> (R)-3-Hydroxy-3-methyl-2-oxopentanoate (R05069, EC 1.1.1.86). Catalysed by ketol-acid reductoisomerase: B1NLA3E_16875.
(8) (R)-3-Hydroxy-3-methyl-2-oxopentanoate <=> (R)-2,3-Dihydroxy-3-methylpentanoate. (R)-2,3-Dihydroxy-3-methylpentanoate + NADP+ <=> (R)-3-Hydroxy-3-methyl-2-oxopentanoate + NADPH + H+ (R05068, EC 1.1.1.86). Catalysed by ketol-acid reductoisomerase: B1NLA3E_16875.
(9) (R)-2,3-Dihydroxy-3-methylpentanoate <=> (S)-3-Methyl-2-oxopentanoic acid. (R)-2,3-Dihydroxy-3-methylpentanoate <=> (S)-3-Methyl-2-oxopentanoic acid + H2O (R05070, EC 4.2.1.9). Catalysed by dihydroxy-acid dehydratase: B1NLA3E_10430.
(10) (S)-3-Methyl-2-oxopentanoic acid <=> L-Isoleucine. L-Isoleucine + 2-Oxoglutarate <=> (S)-3-Methyl-2-oxopentanoic acid + L-Glutamate (R02199, EC 2.6.1.42). Catalysed by branched-chain amino acid aminotransferase: B1NLA3E_12665.

## Reaction sequence 2
(1) 5-Phospho-alpha-D-ribose 1-diphosphate <=> 1-(5-Phospho-D-ribosyl)-ATP. 1-(5-Phospho-D-ribosyl)-ATP + Diphosphate <=> ATP + 5-Phospho-alpha-D-ribose 1-diphosphate (R01071, EC 2.4.2.17). Catalysed by ATP phosphoribosyltransferase: hisG (B1NLA3E_19365); ATP phosphoribosyltransferase regulatory subunit: hisZ (B1NLA3E_19370).
(2) 1-(5-Phospho-D-ribosyl)-ATP <=> Phosphoribosyl-AMP. 1-(5-Phospho-D-ribosyl)-ATP + H2O <=> Phosphoribosyl-AMP + Diphosphate (R04035, EC 3.6.1.31). Catalysed by phosphoribosyl-AMP cyclohydrolase / phosphoribosyl-ATP pyrophosphohydrolase: B1NLA3E_19335.
(3) Phosphoribosyl-AMP <=> 5-(5-Phospho-D-ribosylaminoformimino)-1-(5-phosphoribosyl)-imidazole-4-carboxamide. Phosphoribosyl-AMP + H2O <=> 5-(5-Phospho-D-ribosylaminoformimino)-1-(5-phosphoribosyl)-imidazole-4-carboxamide (R04037, EC 3.5.4.19). Catalysed by phosphoribosyl-AMP cyclohydrolase / phosphoribosyl-ATP pyrophosphohydrolase: B1NLA3E_19335.
(4) 5-(5-Phospho-D-ribosylaminoformimino)-1-(5-phosphoribosyl)-imidazole-4-carboxamide <=> N-(5'-Phospho-D-1'-ribulosylformimino)-5-amino-1-(5''-phospho-D-ribosyl)-4-imidazolecarboxamide (R04640, EC 5.3.1.16). Catalysed by phosphoribosylformimino-5-aminoimidazole carboxamide ribotide isomerase: B1NLA3E_19345.
(5) N-(5'-Phospho-D-1'-ribulosylformimino)-5-amino-1-(5''-phospho-D-ribosyl)-4-imidazolecarboxamide <=> D-erythro-1-(Imidazol-4-yl)glycerol 3-phosphate. N-(5'-Phospho-D-1'-ribulosylformimino)-5-amino-1-(5''-phospho-D-ribosyl)-4-imidazolecarboxamide + L-Glutamine <=> D-erythro-1-(Imidazol-4-yl)glycerol 3-phosphate + 1-(5'-Phosphoribosyl)-5-amino-4-imidazolecarboxamide + L-Glutamate (R04558, EC 4.3.2.10). Catalysed by imidazole glycerol-phosphate synthase subunit HisF: B1NLA3E_19340; imidazole glycerol-phosphate synthase subunit HisH: hisH (B1NLA3E_19350).
(6) D-erythro-1-(Imidazol-4-yl)glycerol 3-phosphate <=> 3-(Imidazol-4-yl)-2-oxopropyl phosphate. D-erythro-1-(Imidazol-4-yl)glycerol 3-phosphate <=> 3-(Imidazol-4-yl)-2-oxopropyl phosphate + H2O (R03457, EC 4.2.1.19). Catalysed by imidazoleglycerol-phosphate dehydratase: hisB (B1NLA3E_19355).
(7) 3-(Imidazol-4-yl)-2-oxopropyl phosphate <=> L-Histidinol phosphate. L-Histidinol phosphate + 2-Oxoglutarate <=> 3-(Imidazol-4-yl)-2-oxopropyl phosphate + L-Glutamate (R03243, EC 2.6.1.9). Catalysed by histidinol-phosphate aminotransferase: B1NLA3E_14780.
(8) L-Histidinol phosphate <=> L-Histidinol. L-Histidinol phosphate + H2O <=> L-Histidinol + Orthophosphate (R03013, EC 3.1.3.15). Catalysed by histidinol-phosphatase (PHP family): B1NLA3E_17355, B1NLA3E_20555.
(9) L-Histidinol <=> L-Histidinal. L-Histidinol + NAD+ <=> L-Histidinal + NADH + H+ (R03012, EC 1.1.1.23). Catalysed by histidinol dehydrogenase: hisD (B1NLA3E_19360).
(10) L-Histidinal <=> L-Histidine. L-Histidinal + H2O + NAD+ <=> L-Histidine + NADH + H+ (R01163, EC 1.1.1.23). Catalysed by histidinol dehydrogenase: hisD.

## Reaction sequence 3
(1) GTP <=> 2,5-Diamino-6-(5-phospho-D-ribosylamino)pyrimidin-4(3H)-one. GTP + 4 H2O <=> Formate + 2,5-Diamino-6-(5-phospho-D-ribosylamino)pyrimidin-4(3H)-one + 2 Orthophosphate (R00425, EC 3.5.4.25). Catalysed by GTP cyclohydrolase II: B1NLA3E_08115, B1NLA3E_12915; 3,4-dihydroxy 2-butanone 4-phosphate synthase / GTP cyclohydrolase II: B1NLA3E_13070.
(2) 2,5-Diamino-6-(5-phospho-D-ribosylamino)pyrimidin-4(3H)-one <=> 5-Amino-6-(5'-phosphoribosylamino)uracil. 2,5-Diamino-6-(5-phospho-D-ribosylamino)pyrimidin-4(3H)-one + H2O <=> 5-Amino-6-(5'-phosphoribosylamino)uracil + Ammonia (R03459, EC 3.5.4.26). Catalysed by diaminohydroxyphosphoribosylaminopyrimidine deaminase / 5-amino-6-(5-phosphoribosylamino)uracil reductase: B1NLA3E_12910.
(3) 5-Amino-6-(5'-phosphoribosylamino)uracil <=> 5-Amino-6-(5'-phospho-D-ribitylamino)uracil. 5-Amino-6-(5'-phospho-D-ribitylamino)uracil + NADP+ <=> 5-Amino-6-(5'-phosphoribosylamino)uracil + NADPH + H+ (R03458, EC 1.1.1.193). Catalysed by diaminohydroxyphosphoribosylaminopyrimidine deaminase / 5-amino-6-(5-phosphoribosylamino)uracil reductase: B1NLA3E_12910.
(4) 5-Amino-6-(5'-phospho-D-ribitylamino)uracil <=> 5-Amino-6-(1-D-ribitylamino)uracil. 5-Amino-6-(5'-phospho-D-ribitylamino)uracil + H2O <=> 5-Amino-6-(1-D-ribitylamino)uracil + Orthophosphate (R07280, EC 3.1.3.104). Catalysed by 5-amino-6-(5-phospho-D-ribitylamino)uracil phosphatase: B1NLA3E_04620, B1NLA3E_08120.
(5) New starting compound: D-Ribulose 5-phosphate <=> L-3,4-Dihydroxybutan-2-one 4-phosphate. D-Ribulose 5-phosphate <=> L-3,4-Dihydroxybutan-2-one 4-phosphate + Formate (R07281, EC 4.1.99.12). Catalysed by 3,4-dihydroxy 2-butanone 4-phosphate synthase / GTP cyclohydrolase II: B1NLA3E_13070.
(6) 5-Amino-6-(1-D-ribitylamino)uracil + L-3,4-Dihydroxybutan-2-one 4-phosphate <=> 6,7-Dimethyl-8-(D-ribityl)lumazine. 5-Amino-6-(1-D-ribitylamino)uracil + L-3,4-Dihydroxybutan-2-one 4-phosphate <=> 6,7-Dimethyl-8-(D-ribityl)lumazine + 2 H2O + Orthophosphate (R04457, EC 2.5.1.78). Catalysed by 6,7-dimethyl-8-ribityllumazine synthase: ribH (B1NLA3E_13065).
(7) 6,7-Dimethyl-8-(D-ribityl)lumazine <=> Riboflavin. 2 6,7-Dimethyl-8-(D-ribityl)lumazine <=> Riboflavin + 5-Amino-6-(1-D-ribitylamino)uracil (R00066, EC 2.5.1.9). Catalysed by riboflavin synthase: B1NLA3E_13075.
(8) Riboflavin <=> FMN. ATP + Riboflavin <=> ADP + FMN (R00549, EC 2.7.1.26). Catalysed by riboflavin kinase: B1NLA3E_19090; riboflavin kinase / FMN adenylyltransferase: B1NLA3E_06660, B1NLA3E_07700.
(9) FMN <=> FAD. ATP + FMN <=> Diphosphate + FAD (R00161, EC 2.7.7.2). Catalysed by riboflavin kinase / FMN adenylyltransferase: B1NLA3E_06660, B1NLA3E_07700.

## Reaction sequence 4
(1) Chorismate <=> Isochorismate (R01717, EC 5.4.4.2). Catalysed by menaquinone-specific isochorismate synthase: B1NLA3E_17855.
(2) Isochorismate <=> 2-Succinyl-5-enolpyruvyl-6-hydroxy-3-cyclohexene-1-carboxylate. Isochorismate + 2-Oxoglutarate <=> 2-Succinyl-5-enolpyruvyl-6-hydroxy-3-cyclohexene-1-carboxylate + CO2 (R08165, EC 2.2.1.9). Catalysed by 2-succinyl-5-enolpyruvyl-6-hydroxy-3-cyclohexene-1-carboxylate synthase: B1NLA3E_17850.
(3) 2-Succinyl-5-enolpyruvyl-6-hydroxy-3-cyclohexene-1-carboxylate <=> (1R,6R)-6-Hydroxy-2-succinylcyclohexa-2,4-diene-1-carboxylate. 2-Succinyl-5-enolpyruvyl-6-hydroxy-3-cyclohexene-1-carboxylate <=> (1R,6R)-6-Hydroxy-2-succinylcyclohexa-2,4-diene-1-carboxylate + Pyruvate (R08166, EC 4.2.99.20). Catalysed by 2-succinyl-6-hydroxy-2,4-cyclohexadiene-1-carboxylate synthase: B1NLA3E_17845.
(4) (1R,6R)-6-Hydroxy-2-succinylcyclohexa-2,4-diene-1-carboxylate <=> 2-Succinylbenzoate. 2-Succinylbenzoate + H2O <=> (1R,6R)-6-Hydroxy-2-succinylcyclohexa-2,4-diene-1-carboxylate (R04031, EC 4.2.1.113). Catalysed by o-succinylbenzoate synthase: B1NLA3E_10940, B1NLA3E_17830.
(5) 2-Succinylbenzoate <=> 2-Succinylbenzoyl-CoA. ATP + 2-Succinylbenzoate + CoA <=> AMP + Diphosphate + 2-Succinylbenzoyl-CoA (R04030, EC 6.2.1.26). Catalysed by o-succinylbenzoate---CoA ligase: B1NLA3E_17835.
(6) 2-Succinylbenzoyl-CoA <=> 1,4-Dihydroxy-2-naphthoyl-CoA. 2-Succinylbenzoyl-CoA <=> 1,4-Dihydroxy-2-naphthoyl-CoA + H2O (R07263, EC 4.1.3.36). Catalysed by naphthoate synthase: B1NLA3E_17840.
(7) 1,4-Dihydroxy-2-naphthoyl-CoA <=> 1,4-Dihydroxy-2-naphthoate. 1,4-Dihydroxy-2-naphthoyl-CoA + H2O <=> 1,4-Dihydroxy-2-naphthoate + CoA (R07262, EC 3.1.2.28). Catalysed by 1,4-dihydroxy-2-naphthoyl-CoA hydrolase: B1NLA3E_18575.
(8) 1,4-Dihydroxy-2-naphthoate + all-trans-Polyprenyl diphosphate <=> Demethylmenaquinol. all-trans-Polyprenyl diphosphate + 1,4-Dihydroxy-2-naphthoate <=> Demethylmenaquinol + Diphosphate + CO2 (R10757, EC 2.5.1.74). Catalysed by 1,4-dihydroxy-2-naphthoate polyprenyltransferase: B1NLA3E_17865.
(9) Demethylmenaquinol <=> Menaquinol. Demethylmenaquinol + S-Adenosyl-L-methionine <=> Menaquinol + S-Adenosyl-L-homocysteine (R09736, EC 2.1.1.163). Catalysed by demethylmenaquinone methyltransferase / 2-methoxy-6-polyprenyl-1,4-benzoquinol methylase: ubiE (B1NLA3E_14810).

## Reaction sequence 5
(1) D-Glyceraldehyde 3-phosphate + Pyruvate <=> 1-Deoxy-D-xylulose 5-phosphate. Pyruvate + D-Glyceraldehyde 3-phosphate <=> 1-Deoxy-D-xylulose 5-phosphate + CO2 (R05636, EC 2.2.1.7). Catalysed by 1-deoxy-D-xylulose-5-phosphate synthase: B1NLA3E_15435.
(2) 1-Deoxy-D-xylulose 5-phosphate <=> 2-C-Methyl-D-erythritol 4-phosphate. 2-C-Methyl-D-erythritol 4-phosphate + NADP+ <=> 1-Deoxy-D-xylulose 5-phosphate + NADPH + H+ (R05688, EC 1.1.1.267). Catalysed by 1-deoxy-D-xylulose-5-phosphate reductoisomerase: B1NLA3E_06600.
(3) 2-C-Methyl-D-erythritol 4-phosphate <=> 4-(Cytidine 5'-diphospho)-2-C-methyl-D-erythritol. 2-C-Methyl-D-erythritol 4-phosphate + CTP <=> 4-(Cytidine 5'-diphospho)-2-C-methyl-D-erythritol + Diphosphate (R05633, EC 2.7.7.60). Catalysed by 2-C-methyl-D-erythritol 4-phosphate cytidylyltransferase: ispD (B1NLA3E_00410).
(4) 4-(Cytidine 5'-diphospho)-2-C-methyl-D-erythritol <=> 2-Phospho-4-(cytidine 5'-diphospho)-2-C-methyl-D-erythritol. 4-(Cytidine 5'-diphospho)-2-C-methyl-D-erythritol + ATP <=> 2-Phospho-4-(cytidine 5'-diphospho)-2-C-methyl-D-erythritol + ADP (R05634, EC 2.7.1.148). Catalysed by 4-diphosphocytidyl-2-C-methyl-D-erythritol kinase: ipk (B1NLA3E_00215).
(5) 2-Phospho-4-(cytidine 5'-diphospho)-2-C-methyl-D-erythritol <=> 2-C-Methyl-D-erythritol 2,4-cyclodiphosphate. 2-Phospho-4-(cytidine 5'-diphospho)-2-C-methyl-D-erythritol <=> 2-C-Methyl-D-erythritol 2,4-cyclodiphosphate + CMP (R05637, EC 4.6.1.12). Catalysed by 2-C-methyl-D-erythritol 2,4-cyclodiphosphate synthase: ispF (B1NLA3E_00415).
(6) 2-C-Methyl-D-erythritol 2,4-cyclodiphosphate <=> 1-Hydroxy-2-methyl-2-butenyl 4-diphosphate. 2-C-Methyl-D-erythritol 2,4-cyclodiphosphate + 2 Reduced ferredoxin <=> 1-Hydroxy-2-methyl-2-butenyl 4-diphosphate + H2O + 2 Oxidized ferredoxin (R08689, EC 1.17.7.1). Catalysed by (E)-4-hydroxy-3-methylbut-2-enyl-diphosphate synthase: ispG (B1NLA3E_15965). Alternatively: 1-Hydroxy-2-methyl-2-butenyl 4-diphosphate + H2O + Oxidized flavodoxin <=> 2-C-Methyl-D-erythritol 2,4-cyclodiphosphate + Reduced flavodoxin (R10859, EC 1.17.7.3). Catalysed by (E)-4-hydroxy-3-methylbut-2-enyl-diphosphate synthase: ispG.
(7) 1-Hydroxy-2-methyl-2-butenyl 4-diphosphate <=> Isopentenyl diphosphate. 1-Hydroxy-2-methyl-2-butenyl 4-diphosphate + 2 Reduced ferredoxin + 2 H+ <=> Isopentenyl diphosphate + 2 Oxidized ferredoxin + H2O (R05884, EC 1.17.7.4). Catalysed by 4-hydroxy-3-methylbut-2-en-1-yl diphosphate reductase: ispH (B1NLA3E_16015).
(8) Isopentenyl diphosphate <=> Dimethylallyl diphosphate (R01123, EC 5.3.3.2). Catalysed by isopentenyl-diphosphate Delta-isomerase: B1NLA3E_14875.

## Reaction sequence 6
(1) L-Aspartate <=> 4-Phospho-L-aspartate. ATP + L-Aspartate <=> ADP + 4-Phospho-L-aspartate (R00480, EC 2.7.2.4). Catalysed by aspartate kinase: B1NLA3E_06705, B1NLA3E_10285, B1NLA3E_16955.
(2) 4-Phospho-L-aspartate <=> L-Aspartate 4-semialdehyde. L-Aspartate 4-semialdehyde + Orthophosphate + NADP+ <=> 4-Phospho-L-aspartate + NADPH + H+ (R02291, EC 1.2.1.11). Catalysed by aspartate-semialdehyde dehydrogenase: B1NLA3E_06700.
(3) L-Aspartate 4-semialdehyde <=> (2S,4S)-4-Hydroxy-2,3,4,5-tetrahydrodipicolinate. L-Aspartate 4-semialdehyde + Pyruvate <=> (2S,4S)-4-Hydroxy-2,3,4,5-tetrahydrodipicolinate + H2O (R10147, EC 4.3.3.7). Catalysed by 4-hydroxy-tetrahydrodipicolinate synthase: B1NLA3E_06710, B1NLA3E_11855.
(4) (2S,4S)-4-Hydroxy-2,3,4,5-tetrahydrodipicolinate <=> 2,3,4,5-Tetrahydrodipicolinate. 2,3,4,5-Tetrahydrodipicolinate + NAD+ + H2O <=> (2S,4S)-4-Hydroxy-2,3,4,5-tetrahydrodipicolinate + NADH + H+ (R04198, EC 1.17.1.8). Catalysed by 4-hydroxy-tetrahydrodipicolinate reductase: B1NLA3E_14705. Alternatively: 2,3,4,5-Tetrahydrodipicolinate + NADP+ + H2O <=> (2S,4S)-4-Hydroxy-2,3,4,5-tetrahydrodipicolinate + NADPH + H+ (R04199, EC 1.17.1.8). Catalysed by 4-hydroxy-tetrahydrodipicolinate reductase: B1NLA3E_14705.
(5) 2,3,4,5-Tetrahydrodipicolinate <=> LL-2,6-Diaminoheptanedioate. LL-2,6-Diaminoheptanedioate + 2-Oxoglutarate <=> 2,3,4,5-Tetrahydrodipicolinate + L-Glutamate + H2O (R07613, EC 2.6.1.83). Catalysed by LL-diaminopimelate aminotransferase: B1NLA3E_14290.
(6) LL-2,6-Diaminoheptanedioate <=> meso-2,6-Diaminoheptanedioate (R02735, EC 5.1.1.7). Catalysed by diaminopimelate epimerase: dapF (B1NLA3E_13060).
(7) meso-2,6-Diaminoheptanedioate <=> L-Lysine. meso-2,6-Diaminoheptanedioate <=> L-Lysine + CO2 (R00451, EC 4.1.1.20). Catalysed by diaminopimelate decarboxylase: B1NLA3E_15100.

## Reaction sequence 7
(1) L-Glutamyl-tRNA(Glu) <=> (S)-4-Amino-5-oxopentanoate. L-Glutamyl-tRNA(Glu) + NADPH + H+ <=> (S)-4-Amino-5-oxopentanoate + tRNA(Glu) + NADP+ (R04109, EC 1.2.1.70). Catalysed by glutamyl-tRNA reductase: hemA (B1NLA3E_16810).
(2) (S)-4-Amino-5-oxopentanoate <=> 5-Aminolevulinate. 5-Aminolevulinate <=> (S)-4-Amino-5-oxopentanoate (R02272, EC 5.4.3.8). Catalysed by glutamate-1-semialdehyde 2,1-aminomutase: B1NLA3E_03415, B1NLA3E_16785.
(3) 5-Aminolevulinate <=> Porphobilinogen. 2 5-Aminolevulinate <=> Porphobilinogen + 2 H2O (R00036, EC 4.2.1.24). Catalysed by porphobilinogen synthase: B1NLA3E_16790.
(4) Porphobilinogen <=> Hydroxymethylbilane. 4 Porphobilinogen + H2O <=> Hydroxymethylbilane + 4 Ammonia (R00084, EC 2.5.1.61). Catalysed by hydroxymethylbilane synthase: hemC (B1NLA3E_16800).
(5) Hydroxymethylbilane <=> Uroporphyrinogen III. Hydroxymethylbilane <=> Uroporphyrinogen III + H2O (R03165, EC 4.2.1.75). Catalysed by uroporphyrinogen-III synthase: hemD (B1NLA3E_12475), B1NLA3E_16795; uroporphyrinogen III methyltransferase / synthase: B1NLA3E_10270.
(6) Uroporphyrinogen III <=> Precorrin 2. 2 S-Adenosyl-L-methionine + Uroporphyrinogen III <=> 2 S-Adenosyl-L-homocysteine + Precorrin 2 (R03194, EC 2.1.1.107). Catalysed by uroporphyrin-III C-methyltransferase: B1NLA3E_01950; uroporphyrinogen III methyltransferase / synthase: B1NLA3E_10270.
(7) Precorrin 2 <=> Sirohydrochlorin. Precorrin 2 + NAD+ <=> Sirohydrochlorin + NADH + H+ (R03947, EC 1.3.1.76). Catalysed by precorrin-2 dehydrogenase: B1NLA3E_10275.
(8) Sirohydrochlorin <=> Siroheme. Siroheme + 2 H+ <=> Fe2+ + Sirohydrochlorin (R02864, EC 4.99.1.4). Catalysed by sirohydrochlorin ferrochelatase: B1NLA3E_07935.

## Reaction sequence 8
(1) Phosphoenolpyruvate + D-Erythrose 4-phosphate <=> 2-Dehydro-3-deoxy-D-arabino-heptonate 7-phosphate. Phosphoenolpyruvate + D-Erythrose 4-phosphate + H2O <=> 2-Dehydro-3-deoxy-D-arabino-heptonate 7-phosphate + Orthophosphate (R01826, EC 2.5.1.54). Catalysed by 3-deoxy-7-phosphoheptulonate synthase / chorismate mutase: B1NLA3E_17435.
(2) 2-Dehydro-3-deoxy-D-arabino-heptonate 7-phosphate <=> 3-Dehydroquinate. 2-Dehydro-3-deoxy-D-arabino-heptonate 7-phosphate <=> 3-Dehydroquinate + Orthophosphate (R03083, EC 4.2.3.4). Catalysed by 3-dehydroquinate synthase: aroB (B1NLA3E_14790).
(3) 3-Dehydroquinate <=> 3-Dehydroshikimate. 3-Dehydroquinate <=> 3-Dehydroshikimate + H2O (R03084, EC 4.2.1.10). Catalysed by 3-dehydroquinate dehydratase I: aroD (B1NLA3E_05080).
(4) 3-Dehydroshikimate <=> Shikimate. Shikimate + NADP+ <=> 3-Dehydroshikimate + NADPH + H+ (R02413, EC 1.1.1.25). Catalysed by shikimate dehydrogenase: aroE (B1NLA3E_16280).
(5) Shikimate <=> Shikimate 3-phosphate. ATP + Shikimate <=> ADP + Shikimate 3-phosphate (R02412, EC 2.7.1.71). Catalysed by shikimate kinase: aroK (B1NLA3E_05075).
(6) Shikimate 3-phosphate <=> 5-O-(1-Carboxyvinyl)-3-phosphoshikimate. Phosphoenolpyruvate + Shikimate 3-phosphate <=> Orthophosphate + 5-O-(1-Carboxyvinyl)-3-phosphoshikimate (R03460, EC 2.5.1.19). Catalysed by 3-phosphoshikimate 1-carboxyvinyltransferase: B1NLA3E_14770.
(7) 5-O-(1-Carboxyvinyl)-3-phosphoshikimate <=> Chorismate. 5-O-(1-Carboxyvinyl)-3-phosphoshikimate <=> Chorismate + Orthophosphate (R01714, EC 4.2.3.5). Catalysed by chorismate synthase: B1NLA3E_14795.

## Reaction sequence 9
(1) Chorismate <=> Anthranilate. Chorismate + Ammonia <=> Anthranilate + Pyruvate + H2O (R00985, EC 4.1.3.27). Catalysed by anthranilate synthase component I: B1NLA3E_13005; anthranilate synthase component II: B1NLA3E_13000. Alternatively: Chorismate + L-Glutamine <=> Anthranilate + Pyruvate + L-Glutamate (R00986, EC 4.1.3.27). Catalysed by anthranilate synthase component I: B1NLA3E_13005; anthranilate synthase component II: B1NLA3E_13000.
(2) Anthranilate <=> N-(5-Phospho-D-ribosyl)anthranilate. N-(5-Phospho-D-ribosyl)anthranilate + Diphosphate <=> Anthranilate + 5-Phospho-alpha-D-ribose 1-diphosphate (R01073, EC 2.4.2.18). Catalysed by anthranilate phosphoribosyltransferase: trpD (B1NLA3E_12995).
(3) N-(5-Phospho-D-ribosyl)anthranilate <=> 1-(2-Carboxyphenylamino)-1-deoxy-D-ribulose 5-phosphate (R03509, EC 5.3.1.24). Catalysed by phosphoribosylanthranilate isomerase: B1NLA3E_12985.
(4) 1-(2-Carboxyphenylamino)-1-deoxy-D-ribulose 5-phosphate <=> Indoleglycerol phosphate. 1-(2-Carboxyphenylamino)-1-deoxy-D-ribulose 5-phosphate <=> Indoleglycerol phosphate + CO2 + H2O (R03508, EC 4.1.1.48). Catalysed by indole-3-glycerol phosphate synthase: B1NLA3E_12990.
(5) Indoleglycerol phosphate <=> L-Tryptophan. L-Serine + Indoleglycerol phosphate <=> L-Tryptophan + D-Glyceraldehyde 3-phosphate + H2O (R02722, EC 4.2.1.20). Catalysed by tryptophan synthase alpha chain: trpA (B1NLA3E_12975); tryptophan synthase beta chain: B1NLA3E_12650, B1NLA3E_12980.

## Reaction sequence 10
(1) Acetyl-CoA + Oxaloacetate <=> Citrate. Citrate + CoA <=> Acetyl-CoA + H2O + Oxaloacetate (R00351, EC 2.3.3.5). Catalysed by 2-methylcitrate synthase: B1NLA3E_17155.
(2) Citrate <=> cis-Aconitate. Citrate <=> cis-Aconitate + H2O (R01325, EC 4.2.1.3). Catalysed by aconitate hydratase A / 2-methylisocitrate dehydratase: B1NLA3E_10615.
(3) cis-Aconitate <=> Isocitrate. Isocitrate <=> cis-Aconitate + H2O (R01900, EC 4.2.1.3). Catalysed by aconitate hydratase A / 2-methylisocitrate dehydratase: B1NLA3E_10615.
(4) Isocitrate <=> Glyoxylate. Isocitrate <=> Succinate + Glyoxylate (R00479, EC 4.1.3.1). Catalysed by isocitrate/methylisocitrate lyase: B1NLA3E_01645.
(5) Acetyl-CoA + Glyoxylate <=> (S)-Malate. (S)-Malate + CoA <=> Acetyl-CoA + H2O + Glyoxylate (R00472, EC 2.3.3.9). Catalysed by malate synthase: B1NLA3E_12485.
(6) (S)-Malate <=> Oxaloacetate. (S)-Malate + NAD+ <=> Oxaloacetate + NADH + H+ (R00342, EC 1.1.1.37). Catalysed by malate dehydrogenase: B1NLA3E_17145.

## Reaction sequence 11
(1) L-Aspartate <=> 4-Phospho-L-aspartate. Reaction R00480 (B1NLA3E_06705, B1NLA3E_10285, B1NLA3E_16955), as in step 1 of reaction sequence 6.
(2) 4-Phospho-L-aspartate <=> L-Aspartate 4-semialdehyde. Reaction R02291 (B1NLA3E_06700), as in step 2 of reaction sequence 6.
(3) L-Aspartate 4-semialdehyde <=> L-Homoserine. L-Homoserine + NAD+ <=> L-Aspartate 4-semialdehyde + NADH + H+ (R01773, EC 1.1.1.3). Catalysed by homoserine dehydrogenase: B1NLA3E_18665. Alternatively: L-Homoserine + NADP+ <=> L-Aspartate 4-semialdehyde + NADPH + H+ (R01775, EC 1.1.1.3). Catalysed by homoserine dehydrogenase: B1NLA3E_18665.
(4) L-Homoserine <=> O-Phospho-L-homoserine. ATP + L-Homoserine <=> ADP + O-Phospho-L-homoserine (R01771, EC 2.7.1.39). Catalysed by homoserine kinase: B1NLA3E_18655.
(5) O-Phospho-L-homoserine <=> L-Threonine. O-Phospho-L-homoserine + H2O <=> L-Threonine + Orthophosphate (R01466, EC 4.2.3.1). Catalysed by threonine synthase: B1NLA3E_18660.

## Reaction sequence 12
(1) L-Valine <=> 3-Methyl-2-oxobutanoic acid. Reaction R01214 (B1NLA3E_12665), as in step 5 of reaction sequence 1.
(2) 3-Methyl-2-oxobutanoic acid <=> 2-Dehydropantoate. 5,10-Methylenetetrahydrofolate + 3-Methyl-2-oxobutanoic acid + H2O <=> Tetrahydrofolate + 2-Dehydropantoate (R01226, EC 2.1.2.11). Catalysed by 3-methyl-2-oxobutanoate hydroxymethyltransferase: panB (B1NLA3E_14675).
(3) 2-Dehydropantoate <=> (R)-Pantoate. (R)-Pantoate + NADP+ <=> 2-Dehydropantoate + NADPH + H+ (R02472, EC 1.1.1.169). Catalysed by 2-dehydropantoate 2-reductase: B1NLA3E_02065, B1NLA3E_06045.
(4) New starting compound: L-Aspartate <=> beta-Alanine. L-Aspartate <=> beta-Alanine + CO2 (R00489, EC 4.1.1.11). Catalysed by aspartate 1-decarboxylase: B1NLA3E_14665.
(5) (R)-Pantoate + beta-Alanine <=> Pantothenate. ATP + (R)-Pantoate + beta-Alanine <=> AMP + Diphosphate + Pantothenate (R02473, EC 6.3.2.1). Catalysed by pantoate--beta-alanine ligase: panC (B1NLA3E_14670).

## Reaction sequence 13
(1) 3-Methyl-2-oxobutanoic acid + Acetyl-CoA <=> alpha-Isopropylmalate. alpha-Isopropylmalate + CoA <=> Acetyl-CoA + 3-Methyl-2-oxobutanoic acid + H2O (R01213, EC 2.3.3.13). Catalysed by 2-isopropylmalate synthase: B1NLA3E_16870.
(2) alpha-Isopropylmalate <=> (2R,3S)-3-Isopropylmalate. alpha-Isopropylmalate <=> 2-Isopropylmaleate + H2O (R03968, EC 4.2.1.33). Catalysed by 3-isopropylmalate/(R)-2-methylmalate dehydratase large subunit: B1NLA3E_16860; 3-isopropylmalate/(R)-2-methylmalate dehydratase small subunit: leuD (B1NLA3E_16855). Then: (2R,3S)-3-Isopropylmalate <=> 2-Isopropylmaleate + H2O (R04001, EC 4.2.1.33). Catalysed by 3-isopropylmalate/(R)-2-methylmalate dehydratase large subunit: B1NLA3E_16860; 3-isopropylmalate/(R)-2-methylmalate dehydratase small subunit: leuD.
(3) (2R,3S)-3-Isopropylmalate => 4-Methyl-2-oxopentanoate. (2R,3S)-3-Isopropylmalate + NAD+ <=> (2S)-2-Isopropyl-3-oxosuccinate + NADH + H+ (R04426, EC 1.1.1.85). Catalysed by 3-isopropylmalate dehydrogenase: B1NLA3E_16865. Then: 4-Methyl-2-oxopentanoate + CO2 <=> (2S)-2-Isopropyl-3-oxosuccinate (R01652). Non-enzymatic.

## Reaction sequence 14
(1) D-Glucose 1-phosphate <=> dTDP-glucose. dTTP + D-Glucose 1-phosphate <=> Diphosphate + dTDP-glucose (R02328, EC 2.7.7.24). Catalysed by glucose-1-phosphate thymidylyltransferase: B1NLA3E_19925.
(2) dTDP-glucose <=> dTDP-4-oxo-6-deoxy-D-glucose. dTDP-glucose <=> dTDP-4-oxo-6-deoxy-D-glucose + H2O (R06513, EC 4.2.1.46). Catalysed by dTDP-glucose 4,6-dehydratase: B1NLA3E_19915.
(3) dTDP-4-oxo-6-deoxy-D-glucose <=> dTDP-4-dehydro-beta-L-rhamnose (R06514, EC 5.1.3.13). Catalysed by dTDP-4-dehydrorhamnose 3,5-epimerase: B1NLA3E_19920.
(4) dTDP-4-dehydro-beta-L-rhamnose <=> dTDP-L-rhamnose. dTDP-L-rhamnose + NADP+ <=> dTDP-4-dehydro-beta-L-rhamnose + NADPH + H+ (R02777, EC 1.1.1.133). Catalysed by dTDP-4-dehydrorhamnose reductase: B1NLA3E_19910.

## Reaction sequence 15
(1) Dimethylallyl diphosphate + Isopentenyl diphosphate <=> Geranyl diphosphate. Dimethylallyl diphosphate + Isopentenyl diphosphate <=> Diphosphate + Geranyl diphosphate (R01658, EC 2.5.1.1). Catalysed by geranylgeranyl diphosphate synthase, type II: B1NLA3E_15440.

This pathway is Biosynthesis of secondary metabolites - Bacillus sp. 1NLA3E.
KEGG pathway baci01110
Class: Pathway map
